One subsystem of AGORA2 Streptococcus agalactiae LMG 15083, a genome-scale metabolic model of Streptococcus agalactiae LMG 15083, version 2.01: 6 reactions and 7 genes.

- 3-Ethylmalate + CoA + H+ ⇌ Butanoyl-CoA + glyoxylate + H2O in the cytosol. 3-Ethylmalate glyoxylate-lyase (CoA-butanoylating), encoded by WP_000586353.1.
- glyoxylate + H2O + NAD+ → 2 H+ + NADH + oxalate(2-) in the cytosol. Glyoxylate Oxidase, encoded by WP_000323650.1.
- glyoxylate + H+ + NADH → glycolate + NAD+ in the cytosol. Glycolate dehydrogenase (NAD) (EC 1.1.1.26), encoded by (SAG0082_RS0108355 and SAG0082_RS0108355) or SAG0082_RS0108355.
- glyoxylate + H+ + NADPH → glycolate + NADP+ in the cytosol. Glycolate Dehydrogenase (NADP) (EC 1.1.1.79), encoded by SAG0082_RS0108355 and SAG0082_RS0108355.
- CO2 + glycolaldehyde → H+ + 3-hydroxypyruvate in the cytosol. Glycoaldehyde:CO2 ligase (EC 4.1.1.40), encoded by QOR44_RS02390 [WP_000660666.1] or SAG0082_RS0102230.
- 3-hydroxypyruvate ⇌ 2-Hydroxy-3-oxopropanoate in the cytosol. hydroxypyruvate isomerase (EC 5.3.1.22), encoded by WP_000686152.1 or lacA [WP_000152527.1].

Genes: WP_000586353.1, QOR44_RS02390, SAG0082_RS0102230, WP_000323650.1, SAG0082_RS0108355, WP_000686152.1, lacA

Subsystem: Glyoxylate and dicarboxylate metabolism